dehydro-D-arabinono-1,4-lactone biosynthesis in an organism or community that the file does not name
Subsystem of bin_055 (David-Lee86/min-com-choc), a genome-scale metabolic model of an organism or community that the file does not name. It holds 3 reactions and 1 gene.

1. D-arabinose 1-dehydrogenase [NADP+] (RXN-8776)
   D-arabinofuranose + NADP+ -> D-arabinono-1,4-lactone + NADPH + H+  (cytosol)

2. D-Arabinono-1,4-lactone:oxygen oxidoreductase (1.1.3.37-RXN)
   D-arabinono-1,4-lactone + dioxygen -> dehydro-D-arabinono-1,4-lactone + hydrogen peroxide  (cytosol)

3. D-arabinose 1-dehydrogenase (D-ARABINOSE-1-DEHYDROGENASE-RXN)
   D-arabinofuranose + NAD+ -> H+ + NADH + D-arabinono-1,4-lactone  (cytosol)
   Genes: bin_055_contig16_174692_175699_+